Glutamate metabolism in Capnocytophaga ochracea DSM 7271
Subsystem of AGORA 1.03 Capnocytophaga ochracea DSM 7271, a genome-scale metabolic model of Capnocytophaga ochracea DSM 7271. It holds 6 reactions and 5 genes.

reaction | equation | compartment | EC | gene rule | PMID
GLUR: glutamate racemase | D-Glutamate ⇌ L-glutamate(1-) | cytosol | 5.1.1.3 | 521097.5.peg.1338 | -
GLNS: Glutamine Synthetase | ATP + L-glutamate(1-) + Ammonium → ADP + L-glutamine + H+ + phosphate | cytosol | 6.3.1.2 | 521097.5.peg.937 | -
GLUN: glutaminase | L-glutamine + H2O → L-glutamate(1-) + Ammonium | cytosol | 1.4.1.13, 1.4.7.1, 3.5.1.2 | 521097.5.peg.955 | -
GLUDy: glutamate dehydrogenase (NADP) | L-glutamate(1-) + H2O + NADP+ ⇌ 2-Oxoglutarate + H+ + NADPH + Ammonium | cytosol | 1.4.1.13, 1.4.1.3, 1.4.1.4 | 521097.5.peg.716 | -
P5CD: 1-pyrroline-5-carboxylate dehydrogenase | 1-Pyrroline-5-carboxylate + 2 H2O + NAD+ → L-glutamate(1-) + H+ + NADH | cytosol | 1.2.1.88, 1.5.1.12 | g.1959.peg.597 | -
PUTA3: 1-pyrroline-5-carboxylate dehydrogenase | L-Glutamate 5-semialdehyde + H2O + NAD+ → L-glutamate(1-) + 2 H+ + NADH | cytosol | 1.2.1.88, 1.5.1.12 | g.1959.peg.597 | -